One subsystem of 860.19 (emmamglass/PATHGENN), a genome-scale metabolic model of Fusobacterium periodonticum: 11 reactions and 9 genes.
The model file names no subsystems; reactions are grouped by the subsystem or pathway that their identifiers have in BiGG, VMH, KEGG or MetaCyc, so a group may be only a fragment of its pathway.
Identifiers like fpei:C4N17_06975 are KEGG genes, often of other species, which seem to stand in for this genome's matching genes.

1. (E)-4-hydroxy-3-methylbut-2-en-1-yl-diphosphate:oxidized ferredoxin, EC 1.17.7.1
   2-C-methyl-D-erythritol2-4-cyclodiphosphate + 2 H+ + 2 Reducedferredoxin <=> 1-Hydroxy-2-methyl-2-butenyl 4-diphosphate + H2O + 2 Oxidizedferredoxin  (cytosol)
   Genes: fpei:C4N17_06975

2. (E)-4-hydroxy-3-methylbut-2-en-1-yl diphosphate reductase, EC 1.17.1.2
   NADH + H+ + 1-Hydroxy-2-methyl-2-butenyl 4-diphosphate => H2O + NAD + DMAPP  (cytosol)
   Genes: fus:HMPREF0409_02068

3. (2E,6E)-farnesyl diphosphate synthetase, EC 2.5.1.1
   DMAPP + Isopentenyldiphosphate => PPi + H+ + Geranyldiphosphate  (cytosol)
   Genes: fpei:C4N17_04765

4. (2E,6E)-farnesyl diphosphate synthase, EC 2.5.1.10
   Isopentenyldiphosphate + Geranyldiphosphate => Farnesyldiphosphate + PPi + H+  (cytosol)
   Genes: fpei:C4N17_04765

5. Trans,Trans-Farnesyl-Diphosphate:Isopentenyl-Diphosphate Farnesyltranstransferase, EC 2.5.1.29
   Isopentenyldiphosphate + Farnesyldiphosphate => Geranylgeranyl diphosphate + PPi + H+  (cytosol)
   Genes: fpei:C4N17_04765

6. Heppp Synthase, EC 2.5.1.30
   4 Isopentenyldiphosphate + Farnesyldiphosphate => all-trans-Heptaprenyl diphosphate + 4 PPi + 4 H+  (cytosol)
   Genes: sth:STH903 or fpei:C4N17_01295

7. (E)-4-hydroxy-3-methylbut-2-en-1-yl diphosphate reductase, EC 1.17.1.2
   NADPH + H+ + 1-Hydroxy-2-methyl-2-butenyl 4-diphosphate => H2O + NADP + Isopentenyldiphosphate  (cytosol)
   Genes: fus:HMPREF0409_02068

8. Di-Trans,Poly-Cis-Decaprenyl-Diphosphate:Isopentenyl-Diphosphate, EC 2.5.1.31
   trans,trans,cis-Geranylgeranyl diphosphate + 7 Isopentenyldiphosphate => 7 PPi + 7 H+ + Bactoprenyl diphosphate  (cytosol)
   Genes: fpei:C4N17_05405

9. Cdp-Me Kinase, EC 2.7.1.148
   4--cytidine5-diphospho-2-C-methyl-D-erythritol + ATP <=> 2-phospho-4--cytidine5-diphospho-2-C-methyl-D-erythritol + ADP + H+  (cytosol)
   Genes: fpd:CTM68_05225

10. 2-C-methyl-D-erythritol 2,4-cyclodiphosphate synthase, EC 4.6.1.12
   CMP + 2-C-methyl-D-erythritol2-4-cyclodiphosphate => 2-phospho-4--cytidine5-diphospho-2-C-methyl-D-erythritol  (cytosol)
   Genes: fpei:C4N17_09805

11. 1-Deoxy-D-xylulose-5-phosphate isomeroreductase, EC 1.1.1.267
   2-C-methyl-D-erythritol4-phosphate + NADP <=> NADPH + H+ + 1-deoxy-D-xylulose5-phosphate  (cytosol)
   Genes: fpei:C4N17_05395

Subsystem: Terpenoid backbone biosynthesis